Ribosome - Rhodococcus sp. WB1
KEGG pathway rhow03010
Organism: Rhodococcus sp. WB1 (Prokaryotes > Bacteria > Actinomycetota > Rhodococcus)
Genes are placed on KEGG's reference pathway by orthology. The organism may not use every step.
Class: Genetic Information Processing > Translation

Genes:
- A4U64_10505: 16S ribosomal RNA [K01977]
- A4U64_14390: 16S ribosomal RNA [K01977]
- A4U64_21445: 16S ribosomal RNA [K01977]
- A4U64_22960: 16S ribosomal RNA [K01977]
- A4U64_10510: 23S ribosomal RNA [K01980]
- A4U64_14385: 23S ribosomal RNA [K01980]
- A4U64_21440: 23S ribosomal RNA [K01980]
- A4U64_22955: 23S ribosomal RNA [K01980]
- rrf (A4U64_10515): (GenBank) 5S ribosomal RNA [K01985]
- rrf (A4U64_14380): (GenBank) 5S ribosomal RNA [K01985]
- rrf (A4U64_21435): (GenBank) 5S ribosomal RNA [K01985]
- rrf (A4U64_22950): (GenBank) 5S ribosomal RNA [K01985]
- A4U64_10160: 30S ribosomal protein S1 [K02945]
- A4U64_13230: 30S ribosomal protein S2 [K02967]
- A4U64_06500: 30S ribosomal protein S3 [K02982]
- A4U64_06610: 30S ribosomal protein S4 [K02986]
- A4U64_06555: 30S ribosomal protein S5 [K02988]
- A4U64_25265: 30S ribosomal protein S6 [K02990]
- A4U64_05970: 30S ribosomal protein S7 [K02992]
- A4U64_06540: 30S ribosomal protein S8 [K02994]
- A4U64_06695: 30S ribosomal protein S9 [K02996]
- A4U64_06465: 30S ribosomal protein S10 [K02946]
- A4U64_06605: 30S ribosomal protein S11 [K02948]
- A4U64_05965: 30S ribosomal protein S12 [K02950]
- A4U64_06600: 30S ribosomal protein S13 [K02952]
- rpsN (A4U64_06535): (GenBank) 30S ribosomal protein S14 [K02954]
- A4U64_17650: 30S ribosomal protein S14 [K02954]
- A4U64_12995: 30S ribosomal protein S15 [K02956]
- A4U64_13330: 30S ribosomal protein S16 [K02959]
- A4U64_06515: 30S ribosomal protein S17 [K02961]
- A4U64_17655: 30S ribosomal protein S18 [K02963]
- A4U64_25275: 30S ribosomal protein S18 [K02963]
- A4U64_06490: 30S ribosomal protein S19 [K02965]
- A4U64_08530: 30S ribosomal protein S20 [K02968]
- A4U64_05745: 50S ribosomal protein L1 [K02863]
- A4U64_06485: 50S ribosomal protein L2 [K02886]
- A4U64_06470: 50S ribosomal protein L3 [K02906]
- A4U64_06475: 50S ribosomal protein L4 [K02926]
- A4U64_06530: 50S ribosomal protein L5 [K02931]
- A4U64_06545: 50S ribosomal protein L6 [K02933]
- A4U64_25280: 50S ribosomal protein L9 [K02939]
- A4U64_05750: 50S ribosomal protein L10 [K02864]
- A4U64_05740: 50S ribosomal protein L11 [K02867]
- A4U64_05755: 50S ribosomal protein L7/L12 [K02935]
- A4U64_06690: 50S ribosomal protein L13 [K02871]
- A4U64_06520: 50S ribosomal protein L14 [K02874]
- A4U64_06565: 50S ribosomal protein L15 [K02876]
- A4U64_06505: 50S ribosomal protein L16 [K02878]
- A4U64_06620: 50S ribosomal protein L17 [K02879]
- A4U64_06550: 50S ribosomal protein L18 [K02881]
- A4U64_13295: 50S ribosomal protein L19 [K02884]
- A4U64_10420: 50S ribosomal protein L20 [K02887]
- A4U64_13600: 50S ribosomal protein L21 [K02888]
- A4U64_06495: 50S ribosomal protein L22 [K02890]
- A4U64_06480: 50S ribosomal protein L23 [K02892]
- A4U64_06525: 50S ribosomal protein L24 [K02895]
- A4U64_17300: 50S ribosomal protein L25/general stress protein Ctc [K02897]
- A4U64_13595: 50S ribosomal protein L27 [K02899]
- A4U64_17640: 50S ribosomal protein L28 [K02902]
- A4U64_06510: 50S ribosomal protein L29 [K02904]
- A4U64_06560: 50S ribosomal protein L30 [K02907]
- A4U64_14480: 50S ribosomal protein L31 [K02909]
- A4U64_17630: 50S ribosomal protein L31 [K02909]
- A4U64_13480: 50S ribosomal protein L32 [K02911]
- A4U64_17625: 50S ribosomal protein L32 [K02911]
- A4U64_05710: 50S ribosomal protein L33 [K02913]
- A4U64_17645: 50S ribosomal protein L33 [K02913]
- A4U64_24520: 50S ribosomal protein L34 [K02914]
- A4U64_10415: 50S ribosomal protein L35 [K02916]
- A4U64_06595: 50S ribosomal protein L36 [K02919]
